Organism: Escherichia coli (strain K12)
Category: Metabolite Pathway / Metabolic
Propagated by homology from SMP0001771

Summary:
Phospholipids are membrane components in E. coli. The major phospholipids of E. coli are phosphatidylethanolamine, phosphatidylglycerol, and cardiolipin. All phospholipids contain sn-glycerol-3-phosphate esterified with fatty acids at the sn-1 and sn-2 positions. The reaction starts from a glycerone phosphate (dihydroxyacetone phosphate) produced in glycolysis. The glycerone phosphate is transformed into an sn-glycerol 3-phosphate (glycerol 3 phosphate) by NADPH-driven glycerol-3-phosphate dehydrogenase. sn-Glycerol 3-phosphate is transformed to a 1-acyl-sn-glycerol 3-phosphate (lysophosphatidic acid). This can be achieved by an sn-glycerol-3-phosphate acyltransferase that interacts either with a long-chain acyl-CoA or with an acyl-[acp]. The 1-acyl-sn-glycerol 3-phosphate is transformed into a 1,2-diacyl-sn-glycerol 3-phosphate (phosphatidic acid) through a 1-acylglycerol-3-phosphate O-acyltransferase. This compound is then converted into a CPD-diacylglycerol through a CTP phosphatidate cytididyltransferase. CPD-diacylglycerol can be transformed either into an L-1-phosphatidylserine or an L-1-phosphatidylglycerol-phosphate through a phosphatidylserine synthase or a phosphatidylglycerophosphate synthase, respectively. The L-1-phosphatidylserine transforms into L-1-phosphatidylethanolamine through a phosphatidylserine decarboxylase. On the other hand, L-1-phosphatidylglycerol-phosphate gets transformed into an L-1-phosphatidyl-glycerol through a phosphatidylglycerophosphatase. These 2 products combine to produce a cardiolipin and an ethanolamine. The L-1 phosphatidyl-glycerol can also interact with cardiolipin synthase resulting in a glycerol and a cardiolipin.

References:
PMID 10074094, PMID 6251087, PMID 6997313, PMID 8905232, PMID 9278503, PMID 16738553, PMID 3003065, PMID 8195097, PMID 9097040, PMID 2846510

Pathway: Phospholipid Biosynthesis CL(10:0/18:1(9Z)/10:0/18:1(9Z)) (SMP0557045)